SRR9206206.asm1 (Gibbons-Lab/2021_microbiome_course_data): genome-scale metabolic model of an organism or community that the file does not name
File SRR9206206.asm1.xml.gz in the GitHub repository Gibbons-Lab/2021_microbiome_course_data.
Description: This model was built with CarveMe version 1.5.1

The model has 2814 reactions, 1709 metabolites and 788 genes. Metabolites by compartment: cytosol 1124, periplasm 297, extracellular space 288.
The model file names no subsystems; reactions are grouped by the subsystem or pathway that their identifiers have in BiGG, VMH, KEGG or MetaCyc, so a group may be only a fragment of its pathway.

Subsystems (reactions, genes):
- Exchange and demand reactions: 282, 0
- Transport, Inner Membrane: 235, 84
- Transport: 163, 96
- Alternate Carbon Metabolism: 145, 120
- Nucleotide Salvage Pathway: 126, 63
- Cofactor and Prosthetic Group Biosynthesis: 126, 108
- Transport, Outer Membrane Porin: 113, 6
- Glycerophospholipid metabolism: 110, 21
- PHAs Metabolism: 95, 3
- Fatty Acid Metabolism: 58, 12
- Inorganic Ion Transport and Metabolism: 58, 55
- Amino Acid Metabolism: 55, 23
- Transport, Outer Membrane: 52, 8
- Nucleotide Metabolism: 46, 19
- Reactions with no subsystem: 45, 34
- Cell Envelope Biosynthesis: 44, 33
- Transport, extracellular: 44, 31
- Arginine and proline metabolism: 37, 21
- Membrane Lipid Metabolism: 36, 15
- Murein Recycling: 34, 18
- Glycolysis / Gluconeogenesis: 30, 51
- Cholesterol degradation: 29, 2
- Purine and Pyrimidine Biosynthesis: 28, 32
- Methionine Metabolism: 27, 20
- Oxidative Phosphorylation: 25, 38
- Valine, leucine, and isoleucine metabolism: 23, 23
- Tyrosine, Tryptophan, and Phenylalanine Metabolism: 21, 27
- Pyruvate metabolism: 20, 26
- Cofactor and Prosthetic Group Metabolism: 20, 24
- Pyrimidine metabolism: 20, 7
- Folate Metabolism: 19, 20
- Amino acids and related molecules: 18, 12
- Histidine metabolism: 18, 16
- Cysteine Metabolism: 17, 26
- Butanoate metabolism: 17, 17
- Citric Acid Cycle: 16, 21
- Transport, solvent extrusion: 15, 8
- Threonine and Lysine Metabolism: 15, 21
- Pentose phosphate pathway: 15, 20
- Nitrogen metabolism: 14, 11
- Glycine and Serine Metabolism: 13, 17
- Starch and sucrose metabolism: 12, 9
- Lipid Metabolism: 11, 7
- Purine metabolism: 11, 7
- Xenobiotic tolerance: 11, 4
- Murein Biosynthesis: 11, 8
- Carbohydrates and related molecules: 10, 8
- ATP-driven transport: 10, 7
- Lysine metabolism: 9, 4
- Alanine and Aspartate Metabolism: 9, 15
- Fructose and mannose metabolism: 8, 12
- Carbohydrate Metabolism: 8, 5
- Energy Production and Conversion: 8, 7
- Aromatic Compound degradation: 8, 4
- Iron uptake and metabolism: 8, 4
- Polyprenyl Metabolism: 8, 4
- Valine, leucine and isoleucine degradation: 8, 8
- Glutamate metabolism: 8, 16
- Metabolite Repair: 8, 2
- Central Metabolism: 7, 8
- Nucleotides and nucleic acids: 7, 3
- Transport, ABC system: 7, 6
- Alternate Carbon, Levulinate Metabolism: 7, 2
- Nucleotides: 7, 7
- Transport of unknown mechanism: 7, 1
- Redox Metabolism: 7, 7
- Glycine, serine and threonine metabolism: 7, 10
- Fatty acid activation: 7, 4
- Glyoxylate Metabolism: 6, 5
- Secondary transporters: 6, 5
- Fatty Acid Degradation: 6, 6
- Propanoate metabolism: 6, 5
- Selenoamino acid metabolism: 6, 6
- Methylglyoxal Metabolism: 6, 10
- Alternate Carbon and Nitrogen source, Amines and Polyamines Metabolism: 6, 1
- Folate biosynthesis: 6, 4
- Aromatic Compounds Degradation, B Ketoadipate pathway: 5, 0
- Lysine biosynthesis: 5, 4
- TCA cycle: 5, 9
- Sulfur metabolism: 5, 3
- 4 hydroxyphenylacetate catabolism: 5, 1
- Galactose metabolism: 5, 4
- Vitamins and Cofactor Biosynthesis: 5, 3
- NAD Metabolism: 5, 3
- Lipids: 4, 6
- Thiamine metabolism: 4, 3
- Alginate biosynthesis: 4, 2
- Pyrimidine catabolism: 4, 3
- Heavy Metal Tolerance: 4, 3
- Energy Metabolism: 4, 3
- Membrane bioenergetics: 4, 4
- Sterol Biosynthesis: 4, 1
- Fatty acid synthesis: 4, 7
- Xylan Metabolism: 4, 3
- Anaplerotic Reactions: 4, 4
- Pentose and glucuronate interconversions: 3, 3
- Amino acid metabolism: Valine, Leucine and Isoleucine biosynthesis: 3, 3
- Riboflavin metabolism: 3, 4
- Purine metabolism (De novo): 3, 3
- Other Amino Acid Metabolism: 3, 2
- Phenylalanine, tyrosine and tryptophan biosynthesis: 3, 4
- Nicotinate and nicotinamide metabolism: 3, 2
- Glyoxylate and dicarboxylate metabolism: 3, 5
- One carbon pool by folate: 3, 4
- Terpenoid backbone biosynthesis: 3, 3
- Stickland Reaction: 3, 2
- Mannan Metabolism: 3, 1
- Inositol phosphate metabolism: 3, 3
- Vitamin B6 metabolism: 3, 2
- Pantothenate and CoA biosynthesis: 2, 2
- Ubiquinone and other terpenoid-quinone biosynthesis: 2, 2
- Benzoate degradation: 2, 1
- Aromatic Acid Breakdown: 2, 2
- aminophosphonate metabolism: 2, 2
- Coenzymes and prosthetic groups: 2, 2
- Tryptophan metabolism: 2, 5
- beta-Alanine metabolism: 2, 3
- ROS Detoxification: 2, 2
- Photosynthesis: 2, 2
- Oxidoreduction of electron transfer metabolites: 2, 4
- Glucan Metabolism: 2, 3
- Nitrite metabolism: 2, 2
- Tyrosine metabolism: 2, 1
- Channel-type facilitator: 2, 5
- Cell Wall/Membrane/Envelope Metabolism: 2, 2
- Biomass and maintenance functions: 2, 2
- Gluconeogenesis: 2, 1
- Inorganic polyphosphates metabolism: 2, 1
- Aminosugar metabolism: 2, 8
- Alternate Carbon: 1, 1
- Cofactor and Prosthetic Group Biosynthesis, Thiamine Metabolism: 1, 0
- Alternate Carbon, Butanediol Metabolism: 1, 2
- Amino acid metabolism: Cysteine and Methionine metabolism: 1, 1
- IMP Biosynthesis: 1, 2
- Glycerolipid metabolism: 1, 2
- 1 2 Propanediol Catabolism: 1, 1
- Alanine, aspartate and glutamate metabolism: 1, 1
- arsenate detoxification II: 1, 0
- Cell Envelope Biosynthesis, Cellulose Metabolism: 1, 1
- Alternate Carbon and Nitrogen source, Nucleotide Metabolism: 1, 0
- Other function: 1, 1
- Alternate Carbon and Nitrogen source, D Amino acids Metabolism: 1, 0
- Alternate Carbon and Nitrogen source, Ectoine Metabolism: 1, 0
- Pyrimidine Biosynthesis: 1, 1
- Alternate Carbon, Ascorbate and Aldarate Metabolism: 1, 1
- Methionine Salvage: 1, 0
- Methane metabolism: 1, 3
- Phosphate and sulfur: 1, 0
- Cholesterol metabolism: 1, 3
- Lysine degradation: 1, 0
- Photorespiration/Glyoxylate Degredation: 1, 1
- Calvin cycle/Pentose phosphate pathway: 1, 1
- Glutathione metabolism: 1, 2
- Hydrogen production: 1, 2
- Teichoic acid biosynthesis: 1, 1
- Sulfite metabolism: 1, 0
- Aromatic Compounds Degradation, Toluene Pathway: 1, 0
- Citrate cycle (TCA cycle): 1, 1
- Fatty acid elongation: 1, 5
- L-alpha-aminoadipic acid (L-AAA) biosynthesis: 1, 0
- Laminarine Metabolism: 1, 2
- Membrane Metabolism: 1, 1
- Cofactor and Prosthetic Group Biosynthesis, Terpenoid backbone biosynthesis: 1, 2
- Inositol Metabolism: 1, 1
- Cofactor biosynthesis: Folate biosynthesis: 1, 2
- Respiratory chain: 1, 6
- Other: 1, 0
- Phenylalanine metabolism: 1, 0
- Aromatic Compounds Degradation, Phenylacetyl CoA Catabolom: 1, 0
- CoA Biosynthesis: 1, 1
- Translation: 1, 1
- Pyridoxine Metabolism: 1, 1
- Raffinose Metabolism: 1, 2
- Glycogen and sucrose metabolism: 1, 1
- FUM transport: 1, 1
- Thiamin Biosynthesis: 1, 1

Biomass reaction Biomass reaction: 0.000223 10-Formyltetrahydrofolate + 0.513689 L-Alanine + 0.000223 S-Adenosyl-L-methionine + 0.295792 L-Arginine + 0.241055 L-Asparagine + 0.241055 L-Aspartate + 54.1248 ATP + 0.005205 Calcium + 0.005205 Chloride + 0.000576 Coenzyme A + 0.0001 Co2+ + 0.133508 CTP + 0.000709 Copper + 0.09158 L-Cysteine + 0.026166 DATP + 0.027017 DCTP + 0.027017 DGTP + 0.026166 DTTP + 0.000223 Flavin adenine dinucleotide oxidized + 0.006715 Fe2+ + 0.007808 Iron (Fe3+) + 0.26316 L-Glutamine + 0.26316 L-Glutamate + 0.612638 Glycine + 0.215096 GTP + 48.6015 H2O + 0.094738 L-Histidine + 0.290529 L-Isoleucine + 0.195193 Potassium + 0.450531 L-Leucine + 0.343161 L-Lysine + 0.153686 L-Methionine + 0.008675 Magnesium + 0.000223 5,10-Methylenetetrahydrofolate + 0.000691 Manganese + 0.0001 Menaquinol 8 + 0.001831 Nicotinamide adenine dinucleotide + 0.000447 Nicotinamide adenine dinucleotide phosphate + 0.185265 L-Phenylalanine + 0.221055 L-Proline + 0.000223 Pyridoxal 5'-phosphate + 0.000223 Riboflavin C17H20N4O6 + 0.215792 L-Serine + 0.004338 Sulfate + 0.000223 5,6,7,8-Tetrahydrofolate + 0.000223 Thiamine diphosphate + 0.253687 L-Threonine + 0.056843 L-Tryptophan + 0.137896 L-Tyrosine + 0.1 Undecaprenyl-diphospho-N-acetylmuramoyl-(N-acetylglucosamine)-L-ala-D-glu-meso-2,6-diaminopimeloyl-D-ala-D-ala + 0.144104 UTP + 0.423162 L-Valine + 0.000341 Zinc => 53.95 ADP + 53.95 H+ + 53.9457 Phosphate + 0.773903 Diphosphate